One subsystem of Gut microbiome atlas model msp_1035, a genome-scale metabolic model of Mobilibacterium timonense (metagenomic species pangenome msp_1035): 8 reactions.
The model file names no subsystems; reactions are grouped by the subsystem or pathway that their identifiers have in BiGG, VMH, KEGG or MetaCyc, so a group may be only a fragment of its pathway.

1. ATP:4-amino-5-hydroxymethyl-2-methylpyrimidine 5-phosphotransferase, EC 2.7.1.49
   ATP + Toxopyrimidine => ADP + 4-Amino-5-phosphomethyl-2-methylpyrimidine  (cytosol)

2. ATP:4-amino-2-methyl-5-phosphomethylpyrimidine phosphotransferase, EC 2.7.4.7
   ATP + 4-Amino-5-phosphomethyl-2-methylpyrimidine <=> ADP + 4-Amino-2-methyl-5-diphosphomethylpyrimidine  (cytosol)

3. 2-Methyl-4-amino-5-hydroxymethylpyrimidine-diphosphate:4-methyl-5-, EC 2.5.1.3
   H+ + 4-Methyl-5--2-phosphoethyl-thiazole + 4-Amino-2-methyl-5-diphosphomethylpyrimidine <=> PPi + Thiamine phosphate  (cytosol)

4. thiamin phosphatase, extracellular, EC 3.1.3.-, 3.1.3.2
   H2O + Thiamine phosphate => Phosphate + H+ + Thiamin  (cytosol)

5. ATP:thiamin pyrophosphotransferase, EC 2.7.6.2
   ATP + Thiamin => AMP + TPP  (cytosol)

6. ATP:4-methyl-5-(2-hydroxyethyl)-thiazole 2-phosphotransferase, EC 2.7.1.50
   ATP + 4-Methyl-5--2-hydroxyethyl-thiazole => ADP + 4-Methyl-5--2-phosphoethyl-thiazole  (cytosol)

7. 1-Deoxy-D-xylulose-5-phosphate pyruvate-lyase (carboxylating), EC 2.2.1.7
   Pyruvate + H+ + Glyceraldehyde3-phosphate => CO2 + 1-deoxy-D-xylulose5-phosphate  (cytosol)

8. L-cysteine:[ThiI] sulfurtransferase, EC 2.8.1.7
   L-Cysteine + C15811 <=> L-Alanine + C15812  (cytosol)

Subsystem: Thiamine metabolism